AGORA2 Bacillus mycoides VD078: Vitamin A metabolism
Organism: Bacillus mycoides VD078
4 reactions and 10 genes.

1. Retinol Dehydrogenase (All-Trans) (RDH1), EC 1.1.1.1, 1.1.1.105
   NAD+ + All-trans-Retinol <=> H+ + NADH + All-trans-Retinal  (cytosol)
   Genes: WP_002168276.1 or III_RS05690 or WP_002127619.1 or III_RS13925 or III_RS15870 or WP_002167885.1 or WP_002168486.1
   Rhea 21287; KEGG R02124; MetaNetX MNXR103439

2. Retinol Isomerase (11-Cis) (RETI1), EC 5.2.1.7
   All-trans-Retinol <=> 11-cis-retinol  (cytosol)
   Genes: WP_002016069.1
   MetaNetX MNXR104002

3. Long-Chain-Alcohol O-Fatty-Acyltransferase (HMR_6671), EC 2.3.1.75, 2.3.1.76, 2.3.1.135
   Palmitoyl-CoA (n-C16:0CoA) + 11-cis-retinol <=> 11-Cis-Retinyl-Palmitate + CoA  (cytosol)
   Genes: III_RS00845 or WP_000067219.1
   KEGG R08381

4. Acyl-CoA:retinol O-acyltransferase (RTNLAT)
   Acyl coenzyme A + All-trans-Retinol <=> Retinyl Ester + CoA + H+  (cytosol)
   Genes: WP_000067219.1 or III_RS00845

Genes: III_RS00845, WP_000067219.1, WP_002168276.1, III_RS05690, WP_002127619.1, III_RS13925, III_RS15870, WP_002167885.1, WP_002168486.1, WP_002016069.1